Gut microbiome atlas model msp_0410: Ubiquinone and other terpenoid-quinone biosynthesis
Organism: Clostridiales bacterium CIM:MAG 131 (metagenomic species pangenome msp_0410)
7 reactions.
The model file names no subsystems; reactions are grouped by the subsystem or pathway that their identifiers have in BiGG, VMH, KEGG or MetaCyc, so a group may be only a fragment of its pathway.

1. L-Tyrosine:2-oxoglutarate aminotransferase (rxn00527), EC 2.6.1.1, 2.6.1.1, 2.6.1.9, 2.6.1.5, 2.6.1.57, 2.6.1.9
   2-Oxoglutarate + L-Tyrosine ⇌ L-Glutamate + p-hydroxyphenylpyruvate  (cytosol)

2. 2-octaprenyl-6-hydroxyphenol methylase (rxn03395), EC 2.1.1.64
   S-Adenosyl-L-methionine + 2-Octaprenyl-6-hydroxyphenol → S-Adenosyl-homocysteine + H+ + 2-Octaprenyl-6-methoxyphenol  (cytosol)

3. 3-demethylubiquinone-9 3-o-methyltransferase (rxn11946), EC 2.1.1.64
   S-Adenosyl-L-methionine + 2-Octaprenyl-3-methyl-5-hydroxy-6-methoxy-1,4-benzoquinone ⇌ S-Adenosyl-homocysteine + Ubiquinone-8  (cytosol)

4. S-adenosyl-L-methionine:3-polyprenylcatechol 1-O-methyltransferase (rxn14029), EC 2.1.1.-
   S-Adenosyl-L-methionine + 3-Polyprenylcatechol ⇌ S-Adenosyl-homocysteine + 2-Polyprenyl-6-methoxyphenol  (cytosol)

5. rxn03397, EC 2.1.1.-
   S-Adenosyl-L-methionine + 2-Octaprenyl-6-methoxy-1,4-benzoquinone → S-Adenosyl-homocysteine + H+ + 2-Octaprenyl-3-methyl-6-methoxy-1,4-benzoquinone  (cytosol)

6. rxn04674, EC 2.1.1.-
   S-Adenosyl-L-methionine + Demethylphylloquinone → S-Adenosyl-homocysteine + H+ + Vitamin K1  (cytosol)

7. s-adenosylmethione:2-demethylmenaquinol methyltransferase (rxn06831), EC 2.1.1.-
   S-Adenosyl-L-methionine + H+ + 2dmmq7 → S-Adenosyl-homocysteine + mql7  (cytosol)